Lipoic acid metabolism - Streptococcus salivarius NCTC 8618
KEGG pathway strs00785
Organism: Streptococcus salivarius NCTC 8618 (Prokaryotes > Bacteria > Bacilli > Streptococcus)
The steps and any description are KEGG's general ones. This genome's genes are matched to them by orthology.
Class: Metabolism > Metabolism of cofactors and vitamins

Pyruvate oxidation, pyruvate => acetyl-CoA (module M00307, complete in this genome):
Step 1: Pyruvate + Thiamin diphosphate => 2-(alpha-Hydroxyethyl)thiamine diphosphate. Pyruvate + Thiamin diphosphate <=> 2-(alpha-Hydroxyethyl)thiamine diphosphate + CO2 (R00014, EC 1.2.4.1). Catalysed by pyruvate dehydrogenase E1 component subunit alpha: SSAL8618_05310; pyruvate dehydrogenase E1 component subunit beta: SSAL8618_05315.
Step 2: 2-(alpha-Hydroxyethyl)thiamine diphosphate + Enzyme N6-(lipoyl)lysine <=> [Dihydrolipoyllysine-residue acetyltransferase] S-acetyldihydrolipoyllysine + Thiamin diphosphate (R03270, EC 1.2.4.1). Catalysed by pyruvate dehydrogenase E1 component subunit alpha: SSAL8618_05310; pyruvate dehydrogenase E1 component subunit beta: SSAL8618_05315.
Step 3: [Dihydrolipoyllysine-residue acetyltransferase] S-acetyldihydrolipoyllysine => Acetyl-CoA + Enzyme N6-(dihydrolipoyl)lysine. Acetyl-CoA + Enzyme N6-(dihydrolipoyl)lysine <=> CoA + [Dihydrolipoyllysine-residue acetyltransferase] S-acetyldihydrolipoyllysine (R02569, EC 2.3.1.12). Catalysed by pyruvate dehydrogenase E2 component (dihydrolipoyllysine-residue acetyltransferase): SSAL8618_05320, SSAL8618_03810.
* Alternative to steps 1-3: Pyruvate => Acetyl-CoA. Pyruvate + CoA + NAD+ <=> Acetyl-CoA + CO2 + NADH + H+ (R00209, EC 1.2.1.104). Catalysed by pyruvate dehydrogenase E1 component subunit alpha: SSAL8618_05310; pyruvate dehydrogenase E1 component subunit beta: SSAL8618_05315; dihydrolipoyl dehydrogenase: SSAL8618_05325, SSAL8618_03795; pyruvate dehydrogenase E2 component (dihydrolipoyllysine-residue acetyltransferase): SSAL8618_05320, SSAL8618_03810.
Step 4: Enzyme N6-(dihydrolipoyl)lysine <=> Enzyme N6-(lipoyl)lysine. Enzyme N6-(dihydrolipoyl)lysine + NAD+ <=> Enzyme N6-(lipoyl)lysine + NADH + H+ (R07618, EC 1.8.1.4). Catalysed by dihydrolipoyl dehydrogenase: SSAL8618_05325, SSAL8618_03795.

Further reactions:
* Dihydrolipoylprotein <=> Lipoylprotein. Dihydrolipoylprotein + NAD+ <=> Lipoylprotein + NADH + H+ (R03815, EC 1.8.1.4). Catalysed by dihydrolipoyl dehydrogenase: SSAL8618_05325, SSAL8618_03795.
* (R)-Lipoate => Lipoyl-AMP. ATP + (R)-Lipoate <=> Diphosphate + Lipoyl-AMP (R07770, EC 6.3.1.20). Catalysed by lipoate---protein ligase: SSAL8618_05415.
* Octanoic acid => [Lipoyl-carrier protein E2]-N6-octanoyl-L-lysine. ATP + Octanoic acid + Lipoyl-carrier protein E2 <=> [Lipoyl-carrier protein E2]-N6-octanoyl-L-lysine + AMP + Diphosphate (R12429, EC 6.3.1.20). Catalysed by lipoate---protein ligase: SSAL8618_05415.
* (R)-Lipoate => Lipoylprotein. ATP + (R)-Lipoate + Glycine cleavage system H <=> Lipoylprotein + AMP + Diphosphate (R12433, EC 6.3.1.20). Catalysed by lipoate---protein ligase: SSAL8618_05415.
* Dihydrolipoate => Dihydrolipoyl-AMP. ATP + Dihydrolipoate <=> Dihydrolipoyl-AMP + Diphosphate (R12434). Catalysed by lipoate---protein ligase: SSAL8618_05415.
* (R)-Lipoate => Enzyme N6-(lipoyl)lysine. ATP + (R)-Lipoate + Lipoyl-carrier protein E2 <=> Enzyme N6-(lipoyl)lysine + AMP + Diphosphate (R12449, EC 6.3.1.20). Catalysed by lipoate---protein ligase: SSAL8618_05415.

Modules complete in this genome:
* Pyruvate oxidation, pyruvate => acetyl-CoA (M00307)
